Porphyrin and Chlorophyll Metabolism in Saccharomyces cerevisiae S288C
Subsystem of Sc_iND750 (matthiaskoenig/cyfluxviz-toolbox), a genome-scale metabolic model of Saccharomyces cerevisiae S288C. It holds 9 reactions and 9 genes.

- Glycine + H + Succinyl CoA → 5 Amino 4 oxopentanoate + CO2 + CoA in the mitochondria. 5 aminolevulinate synthase (EC 2.3.1.37), encoded by HEM1 [YDR232W].
- 2 5 Amino 4 oxopentanoate → H + 2 H2O + Porphobilinogen in the cytosol. porphobilinogen synthase (EC 4.2.1.24), encoded by HEM2 [YGL040C].
- H2O + 4 Porphobilinogen → Hydroxymethylbilane + 4 Ammonium in the cytosol. hydroxymethylbilane synthase (EC 4.3.1.8), encoded by HEM3 [YDL205C].
- Hydroxymethylbilane → H2O + Uroporphyrinogen III in the cytosol. uroporphyrinogen III synthase (EC 4.2.1.75), encoded by HEM4 [YOR278W].
- 2 S Adenosyl L methionine + Uroporphyrinogen III → 2 S Adenosyl L homocysteine + dihydrosirohydrochlorin + H in the cytosol. uroporphyrinogen methyltransferase (EC 2.1.1.107), encoded by MET1 [YKR069W].
- 4 H + Uroporphyrinogen III → 4 CO2 + Coproporphyrinogen III in the cytosol. uroporphyrinogen decarboxylase uroporphyrinogen III (EC 4.1.1.37), encoded by HEM12 [YDR047W].
- Coproporphyrinogen III + 2 H + O2 → 2 CO2 + 2 H2O + Protoporphyrinogen IX in the cytosol. coproporphyrinogen oxidase O2 required (EC 1.3.3.3), encoded by HEM13 [YDR044W].
- 3 O2 + 2 Protoporphyrinogen IX → 6 H2O + 2 Protoporphyrin in the mitochondria. protoporphyrinogen oxidase mitochondrial (EC 1.3.3.4), encoded by HEM14 [YER014W].
- Fe2 + Protoporphyrin → 2 H + Protoheme in the mitochondria. Ferrochelatase mitochondrial (EC 4.99.1.1), encoded by HEM15 [YOR176W].

Genes: HEM1, HEM13, HEM15, HEM3, HEM2, HEM14, MET1, HEM4, HEM12